Phosphatidylcholine Biosynthesis PC(20:0/22:4(7Z,10Z,13Z,16Z)) (SMP0014586, PW015457)

Organism: Homo sapiens
Category: Metabolite Pathway / Metabolic

Description
Phosphatidylcholines (PC) are a class of phospholipids that incorporate a phosphocholine headgroup into a diacylglycerol backbone. They are the most abundant phospholipid in eukaryotic cell membranes and has both structural and signalling roles. In eukaryotes, there exist two phosphatidylcholine biosynthesis pathways: the Kennedy pathway and the methylation pathway. The Kennedy pathway begins with the direct phosphorylation of free choline into phosphocholine followed by conversion into CDP-choline and subsequently phosphatidylcholine. It is the major synthesis route in animals. The methylation pathway involves the 3 successive methylations of phosphatidylethanolamine to form phosphatidylcholine. The first reaction of the Kennedy pathway involves the cytosol-localized enzyme choline/ethanolamine kinase catalyzing the conversion of choline into phosphocholine. Second, choline-phosphate cytidylyltransferase, localized to the endoplasmic reticulum membrane, catalyzes the conversion of phosphocholine to CDP-choline. Last, choline/ethanolaminephosphotransferase catalyzes phosphatidylcholine biosynthesis from CDP-choline. It requires either magnesium or manganese ions as cofactors. A parallel Kennedy pathway forms phosphatidylethanolamine from ethanolamine - the only difference being a different enzyme, ethanolamine-phosphate cytidylyltransferase, catalyzing the second step. Phosphatidylethanolamine is also synthesized from phosphatidylserine in the mitochondrial membrane by phosphatidylserine decarboxylase. Phosphatidylethanolamine funnels into the methylation pathway in which phosphatidylethanolamine N-methyltransferase (PEMT) then catalyzes three sequential N-methylation steps to convert phosphatidylethanolamine to phosphatidylcholine. PEMT uses S-adenosyl-L-methionine as a methyl donor.

Steps
1. PS(20:0/22:4(7Z,10Z,13Z,16Z)) => PE(20:0/22:4(7Z,10Z,13Z,16Z)) + Carbon dioxide; enzyme: Phosphatidylserine decarboxylase proenzyme (PISD)
2. PE(20:0/22:4(7Z,10Z,13Z,16Z)) + S-Adenosylmethionine => S-Adenosylhomocysteine + PE-NMe(20:0/22:4(7Z,10Z,13Z,16Z)); enzyme: Phosphatidylethanolamine N-methyltransferase (PEMT)
3. PE-NMe(20:0/22:4(7Z,10Z,13Z,16Z)) + S-Adenosylmethionine => S-Adenosylhomocysteine + PE-NMe2(20:0/22:4(7Z,10Z,13Z,16Z)); enzyme: Phosphatidylethanolamine N-methyltransferase (PEMT); EC 2.1.1.71
4. PE-NMe2(20:0/22:4(7Z,10Z,13Z,16Z)) + S-Adenosylmethionine => PC(20:0/22:4(7Z,10Z,13Z,16Z)) + S-Adenosylhomocysteine; enzyme: Phosphatidylethanolamine N-methyltransferase (PEMT); EC 2.1.1.71
5. Ethanolamine + Adenosine triphosphate => Adenosine diphosphate + Hydrogen Ion + O-Phosphoethanolamine; enzyme: Choline kinase alpha (CHKA); EC 2.7.1.82
6. Cytidine triphosphate + O-Phosphoethanolamine => CDP-Ethanolamine + Pyrophosphate; enzyme: Ethanolamine-phosphate cytidylyltransferase (PCYT2); EC 2.7.7.14
7. CDP-Ethanolamine + DG(20:0/22:4(7Z,10Z,13Z,16Z)/0:0) => Cytidine monophosphate + PE(20:0/22:4(7Z,10Z,13Z,16Z)); enzyme: Choline/ethanolaminephosphotransferase 1 (CEPT1)
8. Choline + Adenosine triphosphate => Adenosine diphosphate + Phosphorylcholine; enzyme: Choline kinase alpha (CHKA)
9. Cytidine triphosphate + Phosphorylcholine => CDP-Choline + Pyrophosphate; enzyme: Choline-phosphate cytidylyltransferase A (PCYT1A); EC 2.7.7.15
10. DG(20:0/22:4(7Z,10Z,13Z,16Z)/0:0) + CDP-Choline => Cytidine monophosphate + PC(20:0/22:4(7Z,10Z,13Z,16Z)) + Hydrogen Ion; enzyme: Choline/ethanolaminephosphotransferase 1 (CEPT1)

Proteins
Phosphatidylethanolamine N-methyltransferase (PEMT, Q9UBM1); Phosphatidylserine decarboxylase proenzyme (PISD, Q9UG56); Ethanolamine-phosphate cytidylyltransferase (PCYT2, Q99447); Choline/ethanolaminephosphotransferase 1 (CEPT1, Q9Y6K0); Choline kinase alpha (CHKA, P35790); Choline-phosphate cytidylyltransferase A (PCYT1A, P49585)

Metabolites
Adenosine diphosphate; Adenosine triphosphate; CDP-Choline; CDP-Ethanolamine; Carbon dioxide; Choline; Cytidine monophosphate; Cytidine triphosphate; DG(20:0/22:4(7Z,10Z,13Z,16Z)/0:0); Ethanolamine; Hydrogen Ion; O-Phosphoethanolamine; PC(20:0/22:4(7Z,10Z,13Z,16Z)); PE(20:0/22:4(7Z,10Z,13Z,16Z)); PE-NMe(20:0/22:4(7Z,10Z,13Z,16Z)); PE-NMe2(20:0/22:4(7Z,10Z,13Z,16Z)); PS(20:0/22:4(7Z,10Z,13Z,16Z)); Phosphorylcholine; Pyrophosphate; S-Adenosylhomocysteine; S-Adenosylmethionine

References
PMID 19915674, PMID 22791820, PMID 10893425, PMID 24387990, PMID 24387991, PMID 7918629, PMID 9083101, PMID 14702039